(5Z)-dodecenoate biosynthesis I in an organism or community that the file does not name
Subsystem of 382_genome (pavan-kumar-s/community_modelling), a genome-scale metabolic model of an organism or community that the file does not name. It holds 57 reactions and 11 genes.

- H+ + NADH + (2E)-Dodecenoyl-[acp] → NAD + Dodecanoyl-ACP in the cytosol. Dodecanoyl-[acyl-carrier protein]:malonyl-CoA C-acyltransferase(decarboxylating, oxoacyl- and enoyl-reducing) (EC 2.3.1.86), encoded by NODE_1_369356_367674 or NODE_1_1658384_1660060 or NODE_1_271583_273154 or NODE_1_3325084_3323534 or NODE_2_508170_507394.
- H+ + Dodecanoyl-ACP + Malonyl-acyl-carrierprotein- → CO2 + 3-oxotetradecanoyl-acp + ACP in the cytosol. dodecanoyl-[acyl-carrier-protein]:malonyl-[acyl-carrier-protein] C-acyltransferase (decarboxylating) (EC 2.3.1.180), encoded by NODE_1_369356_367674 or NODE_1_1658384_1660060 or NODE_1_271583_273154 or NODE_1_3325084_3323534 or NODE_1_985295_984135 or NODE_2_256903_257853 or NODE_2_260083_261321.
- NADP + HMA ⇌ H+ + NADPH + 3-oxotetradecanoyl-acp in the cytosol. (3R)-3-Hydroxytetradecanoyl-[acyl-carrier-protein]:NADP+ oxidoreductase (EC 2.3.1.86), encoded by NODE_1_369356_367674 or NODE_1_1658384_1660060 or NODE_1_271583_273154 or NODE_1_3325084_3323534 or NODE_2_258814_259545.
- (R)-3-Hydroxybutanoyl-[acyl-carrier protein] → H2O + But-2-enoyl-[acyl-carrier protein] in the cytosol. (3R)-3-Hydroxybutanoyl-[acyl-carrier-protein] hydro-lyase (EC 4.2.1.59, 4.2.1.58, 4.2.1.60, 4.2.1.61), encoded by NODE_1_3491531_3491971 or NODE_2_102143_101628.
- H+ + NADH + But-2-enoyl-[acyl-carrier protein] → NAD + Butyryl-ACP in the cytosol. Butyryl-[acyl-carrier protein]:malonyl-CoA C-acyltransferase(decarboxylating, oxoacyl- and enoyl-reducing) (EC 2.3.1.86), encoded by NODE_1_369356_367674 or NODE_1_1658384_1660060 or NODE_1_271583_273154 or NODE_1_3325084_3323534 or NODE_2_508170_507394.
- H+ + Butyryl-ACP + Malonyl-acyl-carrierprotein- → CO2 + 3-Oxohexanoyl-[acp] + ACP in the cytosol. butyryl-[acyl-carrier protein]:malonyl-[acyl-carrier-protein] C-acyltransferase (decarboxylating) (EC 2.3.1.180), encoded by NODE_1_369356_367674 or NODE_1_1658384_1660060 or NODE_1_271583_273154 or NODE_1_3325084_3323534 or NODE_1_985295_984135 or NODE_2_256903_257853 or NODE_2_260083_261321.
- NADP + D-3-Hydroxyhexanoyl-[acp] ⇌ H+ + NADPH + 3-Oxohexanoyl-[acp] in the cytosol. (3R)-3-Hydroxyhexanoyl-[acyl-carrier-protein]:NADP+ oxidoreductase (EC 2.3.1.86), encoded by NODE_1_369356_367674 or NODE_1_1658384_1660060 or NODE_1_271583_273154 or NODE_1_3325084_3323534 or NODE_2_258814_259545.
- (R)-3-Hydroxyacyl-[acyl-carrier protein] ⇌ H2O + But-2-enoyl-[acyl-carrier protein] in the cytosol. 3-hydroxyacyl-[acyl-carrier-protein] dehydratase (n-C4:0) (EC 4.2.1.59, 4.2.1.58, 4.2.1.60, 4.2.1.61), encoded by NODE_1_3491531_3491971 or NODE_2_102143_101628.
- D-3-Hydroxyhexanoyl-[acp] ⇌ H2O + (2E)-Hexenoyl-[acp] in the cytosol. (3R)-3-Hydroxybutanoyl-[acyl-carrier-protein] hydro-lyase (EC 2.3.1.86), encoded by NODE_1_369356_367674 or NODE_1_1658384_1660060 or NODE_1_271583_273154 or NODE_1_3325084_3323534 or NODE_1_3491531_3491971 or NODE_2_102143_101628.
- H+ + NADH + (2E)-Hexenoyl-[acp] → NAD + Hexanoyl-ACP in the cytosol. Hexanoyl-[acyl-carrier protein]:malonyl-CoA C-acyltransferase(decarboxylating, oxoacyl- and enoyl-reducing) (EC 2.3.1.86), encoded by NODE_1_369356_367674 or NODE_1_1658384_1660060 or NODE_1_271583_273154 or NODE_1_3325084_3323534 or NODE_2_508170_507394.
- H+ + Hexanoyl-ACP + Malonyl-acyl-carrierprotein- → CO2 + 3-oxooctanoyl-acp + ACP in the cytosol. hexanoyl-[acyl-carrier protein]:malonyl-[acyl-carrier-protein] C-acyltransferase (decarboxylating) (EC 2.3.1.180), encoded by NODE_1_369356_367674 or NODE_1_1658384_1660060 or NODE_1_271583_273154 or NODE_1_3325084_3323534 or NODE_1_985295_984135 or NODE_2_256903_257853 or NODE_2_260083_261321.
- NADP + (R)-3-Hydroxyoctanoyl-[acyl-carrier protein] ⇌ H+ + NADPH + 3-oxooctanoyl-acp in the cytosol. (3R)-3-Hydroxyoctanoyl-[acyl-carrier-protein]:NADP+ oxidoreductase (EC 2.3.1.86), encoded by NODE_1_369356_367674 or NODE_1_1658384_1660060 or NODE_1_271583_273154 or NODE_1_3325084_3323534 or NODE_2_258814_259545.
- R-3-hydroxypalmitoyl-acyl-carrierprotein- ⇌ H2O + (2E)-Hexadecenoyl-[acp] in the cytosol. (3R)-3-Hydroxypalmitoyl-[acyl-carrier-protein] hydro-lyase (EC 2.3.1.86), encoded by NODE_1_369356_367674 or NODE_1_1658384_1660060 or NODE_1_271583_273154 or NODE_1_3325084_3323534 or NODE_1_3491531_3491971 or NODE_2_102143_101628.
- H+ + NADH + (2E)-Hexadecenoyl-[acp] → NAD + hexadecanoyl-acp in the cytosol. Hexadecanoyl-[acyl-carrier protein]:malonyl-CoA C-acyltransferase(decarboxylating, oxoacyl- and enoyl-reducing) (EC 2.3.1.86), encoded by NODE_1_369356_367674 or NODE_1_1658384_1660060 or NODE_1_271583_273154 or NODE_1_3325084_3323534 or NODE_2_508170_507394.
- H+ + NADH + (2E)-Hexadecenoyl-[acp] → NAD + Palmitoyl-ACP in the cytosol. trans hexadecenoyl-[acp] reductase (EC 1.3.1.9), encoded by NODE_2_508170_507394.
- H+ + Malonyl-acyl-carrierprotein- + Palmitoyl-ACP → CO2 + ACP + 3-Oxooctadecanoyl-[acyl-carrier protein] in the cytosol. 3-oxoacyl-[acyl-carrier-protein] synthase (n-C18:0) (EC 2.3.1.179, 2.3.1.41), encoded by NODE_1_985295_984135 or NODE_2_260083_261321.
- H+ + NADPH + 3-Oxooctadecanoyl-[acyl-carrier protein] ⇌ NADP + R-3-Hydroxyoctadecanoyl-acyl-carrierprotein- in the cytosol. 3-oxoacyl-[acyl-carrier-protein] reductase (n-C18:0) (EC 1.1.1.100), encoded by NODE_2_258814_259545.
- R-3-Hydroxyoctadecanoyl-acyl-carrierprotein- → H2O + trans-octadec-2-enoyl-[acyl-carrier protein] in the cytosol. 3-hydroxyacyl-[acyl-carrier-protein] dehydratase (n-C18:0) (EC 4.2.1.59, 4.2.1.58, 4.2.1.60, 4.2.1.61), encoded by NODE_1_3491531_3491971 or NODE_2_102143_101628.
- (R)-3-Hydroxyoctanoyl-[acyl-carrier protein] → H2O + (2E)-Octenoyl-[acp] in the cytosol. (3R)-3-Hydroxybutanoyl-[acyl-carrier-protein] hydro-lyase (EC 2.3.1.86), encoded by NODE_1_369356_367674 or NODE_1_1658384_1660060 or NODE_1_271583_273154 or NODE_1_3325084_3323534 or NODE_1_3491531_3491971 or NODE_2_102143_101628.
- H+ + NADH + (2E)-Octenoyl-[acp] → NAD + Octanoyl-ACP in the cytosol. Octanoyl-[acyl-carrier protein]:malonyl-CoA C-acyltransferase(decarboxylating, oxoacyl- and enoyl-reducing) (EC 2.3.1.86), encoded by NODE_1_369356_367674 or NODE_1_1658384_1660060 or NODE_1_271583_273154 or NODE_1_3325084_3323534 or NODE_2_508170_507394.
- H+ + Octanoyl-ACP + Malonyl-acyl-carrierprotein- → CO2 + 3-oxodecanoyl-acp + ACP in the cytosol. Octanoyl-[acyl-carrier protein]:malonyl-[acyl-carrier-protein] C-acyltransferase (decarboxylating) (EC 2.3.1.180), encoded by NODE_1_369356_367674 or NODE_1_1658384_1660060 or NODE_1_271583_273154 or NODE_1_3325084_3323534 or NODE_1_985295_984135 or NODE_2_256903_257853 or NODE_2_260083_261321.
- H+ + NADPH + 3-oxodecanoyl-acp → NADP + (R)-3-Hydroxydecanoyl-[acyl-carrier protein] in the cytosol. (3R)-3-Hydroxydecanoyl-[acyl-carrier-protein]:NADP+ oxidoreductase (EC 2.3.1.86), encoded by NODE_1_369356_367674 or NODE_1_1658384_1660060 or NODE_1_271583_273154 or NODE_1_3325084_3323534 or NODE_2_258814_259545.
- (R)-3-Hydroxydecanoyl-[acyl-carrier protein] ⇌ H2O + (2E)-Decenoyl-[acp] in the cytosol. (3R)-3-Hydroxybutanoyl-[acyl-carrier-protein] hydro-lyase (EC 2.3.1.86), encoded by NODE_1_369356_367674 or NODE_1_1658384_1660060 or NODE_1_271583_273154 or NODE_1_3325084_3323534 or NODE_1_3491531_3491971 or NODE_2_102143_101628.
- H+ + NADH + (2E)-Decenoyl-[acp] → NAD + Decanoyl-ACP in the cytosol. Decanoyl-[acyl-carrier protein]:malonyl-CoA C-acyltransferase(decarboxylating, oxoacyl- and enoyl-reducing) (EC 2.3.1.86), encoded by NODE_1_369356_367674 or NODE_1_1658384_1660060 or NODE_1_271583_273154 or NODE_1_3325084_3323534 or NODE_2_508170_507394.
- H+ + Decanoyl-ACP + Malonyl-acyl-carrierprotein- → CO2 + 3-oxododecanoyl-acp + ACP in the cytosol. Decanoyl-[acyl-carrier protein]:malonyl-[acyl-carrier-protein] C-acyltransferase (decarboxylating) (EC 2.3.1.180), encoded by NODE_1_369356_367674 or NODE_1_1658384_1660060 or NODE_1_271583_273154 or NODE_1_3325084_3323534 or NODE_1_985295_984135 or NODE_2_256903_257853 or NODE_2_260083_261321.
- NADP + D-3-Hydroxydodecanoyl-[acp] ⇌ H+ + NADPH + 3-oxododecanoyl-acp in the cytosol. (3R)-3-Hydroxydodecanoyl-[acyl-carrier-protein]:NADP+ oxidoreductase (EC 2.3.1.86), encoded by NODE_1_369356_367674 or NODE_1_1658384_1660060 or NODE_1_271583_273154 or NODE_1_3325084_3323534 or NODE_2_258814_259545.
- HMA ⇌ H2O + (2E)-Tetradecenoyl-[acp] in the cytosol. (3R)-3-Hydroxypalmitoyl-[acyl-carrier-protein] hydro-lyase (EC 2.3.1.86), encoded by NODE_1_369356_367674 or NODE_1_1658384_1660060 or NODE_1_271583_273154 or NODE_1_3325084_3323534 or NODE_1_3491531_3491971 or NODE_2_102143_101628.
- H+ + NADH + (2E)-Tetradecenoyl-[acp] → NAD + Myristoyl-ACP in the cytosol. Tetradecanoyl-[acyl-carrier protein]:malonyl-CoA C-acyltransferase(decarboxylating, oxoacyl- and enoyl-reducing) (EC 2.3.1.86), encoded by NODE_1_369356_367674 or NODE_1_1658384_1660060 or NODE_1_271583_273154 or NODE_1_3325084_3323534 or NODE_2_508170_507394.
- H+ + Myristoyl-ACP + Malonyl-acyl-carrierprotein- → CO2 + 3-oxohexadecanoyl-acp + ACP in the cytosol. Tetradecanoyl-[acyl-carrier protein]:malonyl-[acyl-carrier-protein] C-acyltransferase (decarboxylating) (EC 2.3.1.180), encoded by NODE_1_369356_367674 or NODE_1_1658384_1660060 or NODE_1_271583_273154 or NODE_1_3325084_3323534 or NODE_1_985295_984135 or NODE_2_256903_257853 or NODE_2_260083_261321.
- NADP + R-3-hydroxypalmitoyl-acyl-carrierprotein- ⇌ H+ + NADPH + 3-oxohexadecanoyl-acp in the cytosol. (3R)-3-Hydroxypalmitoyl-[acyl-carrier-protein]:NADP+ oxidoreductase (EC 2.3.1.86), encoded by NODE_1_369356_367674 or NODE_1_1658384_1660060 or NODE_1_271583_273154 or NODE_1_3325084_3323534 or NODE_2_258814_259545.
- NADP + (R)-3-Hydroxybutanoyl-[acyl-carrier protein] ⇌ H+ + NADPH + Acetoacetyl-ACP in the cytosol. (3R)-3-Hydroxybutanoyl-[acyl-carrier protein]:NADP+ oxidoreductase (EC 2.3.1.86), encoded by NODE_1_369356_367674 or NODE_1_1658384_1660060 or NODE_1_271583_273154 or NODE_1_3325084_3323534 or NODE_2_258814_259545.
- H+ + NADH + trans-2,3-Dehydroacyl-[acyl-carrier protein] → NAD + Acyl-[acyl-carrier protein] in the cytosol. acyl-[acyl-carrier-protein]:NAD+ oxidoreductase (EC 1.3.1.9), encoded by NODE_2_508170_507394.
- R-3-hydroxypalmitoyl-acyl-carrierprotein- ⇌ H2O + 2-Hexadecenoyl-[acyl-carrier protein] in the cytosol. (3R)-3-Hydroxypalmitoyl-[acyl-carrier protein] hydro-lyase (EC 4.2.1.59, 4.2.1.58, 4.2.1.60, 4.2.1.61), encoded by NODE_1_3491531_3491971 or NODE_2_102143_101628.
- H+ + NADH + (2E)-Octadecenoyl-[acp] → NAD + Stearoyl-[acyl-carrier protein] in the cytosol. rxn07579 (EC 1.3.1.9), encoded by NODE_2_508170_507394.
- H+ + Malonyl-acyl-carrierprotein- + cis-dec-3-enoyl-[acyl-carrier protein] → CO2 + ACP + 3-oxo-cis-dodec-5-enoyl-[acyl-carrier protein] in the cytosol. 3-oxoacyl-[acyl-carrier-protein] synthase (n-C12:1) (EC 2.3.1.179, 2.3.1.41), encoded by NODE_1_985295_984135 or NODE_2_260083_261321.
- H+ + NADPH + 3-oxo-cis-dodec-5-enoyl-[acyl-carrier protein] ⇌ NADP + (R)-3-hydroxy-cis-dodec-5-enoyl-[acyl-carrier protein] in the cytosol. 3-oxoacyl-[acyl-carrier-protein] reductase (n-C12:1) (EC 1.1.1.100), encoded by NODE_2_258814_259545.
- (R)-3-hydroxy-cis-dodec-5-enoyl-[acyl-carrier protein] → H2O + trans-3-cis-5-dodecenoyl-[acyl-carrier protein] in the cytosol. 3-hydroxyacyl-[acyl-carrier-protein] dehydratase (n-C12:1) (EC 4.2.1.59, 4.2.1.58, 4.2.1.60, 4.2.1.61), encoded by NODE_1_3491531_3491971 or NODE_2_102143_101628.
- H+ + NADH + trans-3-cis-5-dodecenoyl-[acyl-carrier protein] ⇌ NAD + cis-dodec-5-enoyl-[acyl-carrier protein] in the cytosol. enoyl-[acyl-carrier-protein] reductase (NADH) (n-C12:1) (EC 1.3.1.9), encoded by NODE_2_508170_507394.
- H+ + Malonyl-acyl-carrierprotein- + cis-dodec-5-enoyl-[acyl-carrier protein] → CO2 + ACP + 3-oxo-cis-myristol-7-eoyl-[acyl-carrier protein] in the cytosol. 3-oxoacyl-[acyl-carrier-protein] synthase (n-C14:1) (EC 2.3.1.179, 2.3.1.41), encoded by NODE_1_985295_984135 or NODE_2_260083_261321.
- H+ + NADPH + 3-oxo-cis-myristol-7-eoyl-[acyl-carrier protein] ⇌ NADP + (R)-3-hydroxy-cis-myristol-7-eoyl-[acyl-carrier protein] in the cytosol. 3-oxoacyl-[acyl-carrier-protein] reductase (n-C14:1) (EC 1.1.1.100), encoded by NODE_2_258814_259545.
- (R)-3-hydroxy-cis-myristol-7-eoyl-[acyl-carrier protein] → H2O + trans-3-cis-7-myristoleoyl-[acyl-carrier protein] in the cytosol. 3-hydroxyacyl-[acyl-carrier-protein] dehydratase (n-C14:1) (EC 4.2.1.59, 4.2.1.58, 4.2.1.60, 4.2.1.61), encoded by NODE_1_3491531_3491971 or NODE_2_102143_101628.
- H+ + NADH + trans-3-cis-7-myristoleoyl-[acyl-carrier protein] ⇌ NAD + Tetradecenoyl-ACP in the cytosol. enoyl-[acyl-carrier-protein] reductase (NADH) (n-C14:1) (EC 1.3.1.9), encoded by NODE_2_508170_507394.
- H+ + Malonyl-acyl-carrierprotein- + Tetradecenoyl-ACP → CO2 + ACP + 3-oxo-cis-palm-9-eoyl-[acyl-carrier protein] in the cytosol. 3-oxoacyl-[acyl-carrier-protein] synthase (n-C16:1) (EC 2.3.1.179, 2.3.1.41), encoded by NODE_1_985295_984135 or NODE_2_260083_261321.
- H+ + NADPH + 3-oxo-cis-palm-9-eoyl-[acyl-carrier protein] ⇌ NADP + (R)-3-hydroxy-cis-palm-9-eoyl-[acyl-carrier protein] in the cytosol. 3-oxoacyl-[acyl-carrier-protein] reductase (n-C16:1) (EC 1.1.1.100), encoded by NODE_2_258814_259545.
- (R)-3-hydroxy-cis-palm-9-eoyl-[acyl-carrier protein] → H2O + trans-3-cis-9-palmitoleoyl-[acyl-carrier protein] in the cytosol. 3-hydroxyacyl-[acyl-carrier-protein] dehydratase (n-C16:1) (EC 4.2.1.59, 4.2.1.58, 4.2.1.60, 4.2.1.61), encoded by NODE_1_3491531_3491971 or NODE_2_102143_101628.
- H+ + NADH + trans-3-cis-9-palmitoleoyl-[acyl-carrier protein] ⇌ NAD + Hexadecenoyl-ACP in the cytosol. enoyl-[acyl-carrier-protein] reductase (NADH) (n-C16:1) (EC 1.3.1.9), encoded by NODE_2_508170_507394.
- H+ + Malonyl-acyl-carrierprotein- + Hexadecenoyl-ACP → CO2 + ACP + 3-oxo-cis-vacc-11-enoyl-[acyl-carrier protein] in the cytosol. 3-oxoacyl-[acyl-carrier-protein] synthase (n-C18:1) (EC 2.3.1.179, 2.3.1.41), encoded by NODE_1_985295_984135 or NODE_2_260083_261321.
- H+ + NADPH + 3-oxo-cis-vacc-11-enoyl-[acyl-carrier protein] ⇌ NADP + (R)-3-hydroxy-cis-vacc-11-enoyl-[acyl-carrier protein] in the cytosol. 3-oxoacyl-[acyl-carrier-protein] reductase (n-C18:1) (EC 1.1.1.100), encoded by NODE_2_258814_259545.
- (R)-3-hydroxy-cis-vacc-11-enoyl-[acyl-carrier protein] → H2O + trans-3-cis-11-vacceoyl-[acyl-carrier protein] in the cytosol. 3-hydroxyacyl-[acyl-carrier-protein] dehydratase (n-C18:1) (EC 4.2.1.59, 4.2.1.58, 4.2.1.60, 4.2.1.61), encoded by NODE_1_3491531_3491971 or NODE_2_102143_101628.
- H+ + NADH + trans-3-cis-11-vacceoyl-[acyl-carrier protein] ⇌ NAD + Octadecenoyl-ACP in the cytosol. enoyl-[acyl-carrier-protein] reductase (NADH) (n-C18:1) (EC 1.3.1.9), encoded by NODE_2_508170_507394.
- 12 H+ + 8 NADPH + 4 Malonyl-acyl-carrierprotein- + Iso-C6:0 ACP → 4 H2O + 4 CO2 + 8 NADP + 4 ACP + Iso-C14:0 ACP in the cytosol. b-ketoacyl synthetase (Iso-C14:0) (EC 2.3.1.179, 2.3.1.41), encoded by NODE_1_985295_984135 or NODE_2_260083_261321.
- 12 H+ + 8 NADPH + 4 Malonyl-acyl-carrierprotein- + Iso-C7:0 ACP → 4 H2O + 4 CO2 + 8 NADP + 4 ACP + iso-C15:0 ACP in the cytosol. b-ketoacyl synthetase (Iso-C15:0) (EC 2.3.1.179, 2.3.1.41), encoded by NODE_1_985295_984135 or NODE_2_260083_261321.
- 15 H+ + 10 NADPH + 5 Malonyl-acyl-carrierprotein- + Fatty Acid (n-C5:0 ACP) → 5 H2O + 5 CO2 + 10 NADP + 5 ACP + pentadecanoyl-ACP (n-C15:0ACP) in the cytosol. b-ketoacyl synthetase (C15:0) (EC 2.3.1.179, 2.3.1.41), encoded by NODE_1_985295_984135 or NODE_2_260083_261321.
- 15 H+ + 10 NADPH + 5 Malonyl-acyl-carrierprotein- + Iso-C6:0 ACP → 5 H2O + 5 CO2 + 10 NADP + 5 ACP + Iso-C16:0 ACP in the cytosol. b-ketoacyl synthetase (Iso-C16:0) (EC 2.3.1.179, 2.3.1.41), encoded by NODE_1_985295_984135 or NODE_2_260083_261321.
- 18 H+ + 12 NADPH + 6 Malonyl-acyl-carrierprotein- + Fatty Acid (n-C5:0 ACP) → 6 H2O + 6 CO2 + 12 NADP + 6 ACP + heptadecanoyl-ACP (n-C17:0ACP) in the cytosol. b-ketoacyl synthetase (C17:0) (EC 2.3.1.179, 2.3.1.41), encoded by NODE_1_985295_984135 or NODE_2_260083_261321.
- H+ + Malonyl-acyl-carrierprotein- → CO2 + Acetyl-ACP in the cytosol. MALONYL-ACPDECARBOX-RXN (EC 2.3.1.179, 2.3.1.41), encoded by NODE_1_985295_984135 or NODE_2_260083_261321.
- H+ + Malonyl-acyl-carrierprotein- + Acetyl-ACP → CO2 + Acetoacetyl-ACP + ACP in the cytosol. Acyl-[acyl-carrier-protein]:malonyl-[acyl-carrier-protein] C-acyltransferase (decarboxylating) (EC 2.3.1.180), encoded by NODE_1_369356_367674 or NODE_1_1658384_1660060 or NODE_1_271583_273154 or NODE_1_3325084_3323534 or NODE_1_985295_984135 or NODE_2_256903_257853 or NODE_2_260083_261321.